Carnitine shuttle (endoplasmic reticular) in Homo sapiens
Subsystem of blankName (saracardoso/Metabolic_Models), a genome-scale metabolic model of Homo sapiens. It holds 131 reactions and 7 genes.

1. MAR02780, EC 2.3.1.7
   CoA + O-acetylcarnitine ⇌ acetyl-CoA + L-carnitine  (endoplasmic reticulum)
   Genes: CRAT
   Evidence: PMID 14598172, 2351134, 6361812, 8132483
   KEGG R02396; MetaNetX MNXR96926

2. MAR02778
   L-carnitine [cytosol] + O-acetylcarnitine [endoplasmic reticulum] ⇌ L-carnitine [endoplasmic reticulum] + O-acetylcarnitine [cytosol]
   Genes: SLC22A5
   Evidence: PMID 14598172, 18406340, 6361812, 8132483, 1735445, 1988962, 2351134, 2355017, 7892212
   MetaNetX MNXR96898

3. MAR02783
   L-carnitine [cytosol] + malonyl-carnitin [endoplasmic reticulum] ⇌ L-carnitine [endoplasmic reticulum] + malonyl-carnitin [cytosol]
   Genes: SLC25A20 or SLC25A29
   Evidence: PMID 14598172, 18406340, 6361812, 8132483, 1735445, 1988962, 2351134, 2355017, 7892212
   MetaNetX MNXR105420

4. MAR02785, EC 2.3.1.7
   CoA + malonyl-carnitin ⇌ L-carnitine + malonyl-CoA  (endoplasmic reticulum)
   Genes: CRAT
   Evidence: PMID 1735445, 1988962, 2355017, 6361812, 7892212
   KEGG R01923; MetaNetX MNXR105343, MNXR107232

5. MAR02787
   dodecanoylcarnitine [endoplasmic reticulum] + L-carnitine [cytosol] ⇌ dodecanoylcarnitine [cytosol] + L-carnitine [endoplasmic reticulum]
   Genes: SLC22A5

6. MAR02788, EC 2.3.1.7
   CoA + dodecanoylcarnitine ⇌ lauroyl-CoA + L-carnitine  (endoplasmic reticulum)
   Genes: CRAT

7. MAR02789
   L-carnitine [cytosol] + tridecanoylcarnitine [endoplasmic reticulum] ⇌ L-carnitine [endoplasmic reticulum] + tridecanoylcarnitine [cytosol]
   Genes: SLC22A5

8. MAR02790, EC 2.3.1.7
   CoA + tridecanoylcarnitine ⇌ L-carnitine + tridecanoyl-CoA  (endoplasmic reticulum)
   Genes: CRAT

9. MAR02791
   L-carnitine [cytosol] + tetradecanoylcarnitine [endoplasmic reticulum] ⇌ L-carnitine [endoplasmic reticulum] + tetradecanoylcarnitine [cytosol]
   Genes: SLC22A5

10. MAR02792, EC 2.3.1.7
   CoA + tetradecanoylcarnitine ⇌ L-carnitine + myristoyl-CoA  (endoplasmic reticulum)
   Genes: CRAT

11. MAR02793
   L-carnitine [cytosol] + tetradecenoylcarnitine(5) [endoplasmic reticulum] ⇌ L-carnitine [endoplasmic reticulum] + tetradecenoylcarnitine(5) [cytosol]
   Genes: SLC22A5

12. MAR02794, EC 2.3.1.7
   (9E)-tetradecenoyl-CoA + L-carnitine ⇌ CoA + tetradecenoylcarnitine(5)  (endoplasmic reticulum)
   Genes: CRAT

13. MAR02795
   L-carnitine [cytosol] + tetradecenoylcarnitine(7) [endoplasmic reticulum] ⇌ L-carnitine [endoplasmic reticulum] + tetradecenoylcarnitine(7) [cytosol]
   Genes: SLC22A5

14. MAR02796, EC 2.3.1.7
   (7Z)-tetradecenoyl-CoA + L-carnitine ⇌ CoA + tetradecenoylcarnitine(7)  (endoplasmic reticulum)
   Genes: CRAT

15. MAR02797
   L-carnitine [cytosol] + tetradecenoylcarnitine(9) [endoplasmic reticulum] ⇌ L-carnitine [endoplasmic reticulum] + tetradecenoylcarnitine(9) [cytosol]
   Genes: SLC22A5

16. MAR02798, EC 2.3.1.7
   5-tetradecenoyl-CoA + L-carnitine ⇌ CoA + tetradecenoylcarnitine(9)  (endoplasmic reticulum)
   Genes: CRAT

17. MAR02799
   L-carnitine [cytosol] + pentadecanoylcarnitine [endoplasmic reticulum] ⇌ L-carnitine [endoplasmic reticulum] + pentadecanoylcarnitine [cytosol]
   Genes: SLC22A5

18. MAR02800, EC 2.3.1.7
   CoA + pentadecanoylcarnitine ⇌ L-carnitine + pentadecanoyl-CoA  (endoplasmic reticulum)
   Genes: CRAT

19. MAR02801
   L-carnitine [cytosol] + L-palmitoylcarnitine [endoplasmic reticulum] ⇌ L-carnitine [endoplasmic reticulum] + L-palmitoylcarnitine [cytosol]
   Genes: SLC22A5
   Evidence: PMID 14598172, 18406340, 6361812, 8132483, 1735445, 1988962, 2351134, 2355017, 7892212, 9399886
   MetaNetX MNXR105417

20. MAR02803, EC 2.3.1.7
   CoA + L-palmitoylcarnitine ⇌ L-carnitine + palmitoyl-CoA  (endoplasmic reticulum)
   Genes: CRAT
   Evidence: PMID 1735445, 1988962, 2355017, 6361812, 7892212, 7711730
   KEGG R01923; MetaNetX MNXR107232, MNXR96384

21. MAR02805
   hexadecenoylcarnitine(9) [endoplasmic reticulum] + L-carnitine [cytosol] ⇌ hexadecenoylcarnitine(9) [cytosol] + L-carnitine [endoplasmic reticulum]
   Genes: SLC22A5

22. MAR02806, EC 2.3.1.7
   7-hexadecenoyl-CoA + L-carnitine ⇌ CoA + hexadecenoylcarnitine(9)  (endoplasmic reticulum)
   Genes: CRAT

23. MAR02807
   L-carnitine [cytosol] + palmitoleoyl-carnitine [endoplasmic reticulum] ⇌ L-carnitine [endoplasmic reticulum] + palmitoleoyl-carnitine [cytosol]
   Genes: SLC22A5
   Evidence: PMID 14598172, 18406340, 6361812, 8132483, 1735445, 1988962, 2351134, 2355017, 7892212
   MetaNetX MNXR105418

24. MAR02809, EC 2.3.1.7
   CoA + palmitoleoyl-carnitine ⇌ L-carnitine + palmitoleoyl-CoA  (endoplasmic reticulum)
   Genes: CRAT
   Evidence: PMID 1735445, 1988962, 2355017, 6361812, 7892212
   KEGG R01923; MetaNetX MNXR107232, MNXR96387

25. MAR02811
   heptadecanoylcarnitine [endoplasmic reticulum] + L-carnitine [cytosol] ⇌ heptadecanoylcarnitine [cytosol] + L-carnitine [endoplasmic reticulum]
   Genes: SLC22A5

26. MAR02812, EC 2.3.1.7
   CoA + heptadecanoylcarnitine ⇌ heptadecanoyl-CoA + L-carnitine  (endoplasmic reticulum)
   Genes: CRAT

27. MAR02813
   heptadecenoylcarnitine(7) [endoplasmic reticulum] + L-carnitine [cytosol] ⇌ heptadecenoylcarnitine(7) [cytosol] + L-carnitine [endoplasmic reticulum]
   Genes: SLC22A5

28. MAR02814, EC 2.3.1.7
   (10Z)-heptadecenoyl-CoA + L-carnitine ⇌ CoA + heptadecenoylcarnitine(7)  (endoplasmic reticulum)
   Genes: CRAT

29. MAR02815
   heptadecenoylcarnitine(8) [endoplasmic reticulum] + L-carnitine [cytosol] ⇌ heptadecenoylcarnitine(8) [cytosol] + L-carnitine [endoplasmic reticulum]
   Genes: SLC22A5

30. MAR02816, EC 2.3.1.7
   9-heptadecenoyl-CoA + L-carnitine ⇌ CoA + heptadecenoylcarnitine(8)  (endoplasmic reticulum)
   Genes: CRAT

31. MAR02817
   L-carnitine [cytosol] + stearoylcarnitine [endoplasmic reticulum] ⇌ L-carnitine [endoplasmic reticulum] + stearoylcarnitine [cytosol]
   Genes: SLC22A5

32. MAR02819, EC 2.3.1.7
   CoA + stearoylcarnitine ⇌ L-carnitine + stearoyl-CoA  (endoplasmic reticulum)
   Genes: CRAT

33. MAR02821
   L-carnitine [cytosol] + octadecenoylcarnitine(5) [endoplasmic reticulum] ⇌ L-carnitine [endoplasmic reticulum] + octadecenoylcarnitine(5) [cytosol]
   Genes: SLC22A5

34. MAR02822, EC 2.3.1.7
   (13Z)-octadecenoyl-CoA + L-carnitine ⇌ CoA + octadecenoylcarnitine(5)  (endoplasmic reticulum)
   Genes: CRAT

35. MAR02823
   L-carnitine [cytosol] + octadecenoylcarnitine(7) [endoplasmic reticulum] ⇌ L-carnitine [endoplasmic reticulum] + octadecenoylcarnitine(7) [cytosol]
   Genes: SLC22A5

36. MAR02824, EC 2.3.1.7
   CoA + octadecenoylcarnitine(7) ⇌ cis-vaccenoyl-CoA + L-carnitine  (endoplasmic reticulum)
   Genes: CRAT

37. MAR02825
   L-carnitine [endoplasmic reticulum] + L-oleoylcarnitine [cytosol] → L-carnitine [cytosol] + L-oleoylcarnitine [endoplasmic reticulum]
   Genes: SLC22A5
   Evidence: PMID 14598172, 18406340, 6361812, 8132483, 1735445, 1988962, 2351134, 2355017, 7892212

38. MAR02831
   L-carnitine [cytosol] + octadecenoylcarnitine(11) [endoplasmic reticulum] ⇌ L-carnitine [endoplasmic reticulum] + octadecenoylcarnitine(11) [cytosol]
   Genes: SLC22A5

39. MAR02827, EC 2.3.1.7
   CoA + L-oleoylcarnitine ⇌ L-carnitine + oleoyl-CoA  (endoplasmic reticulum)
   Genes: CRAT
   Evidence: PMID 1735445, 1988962, 2355017, 6361812, 7892212

40. MAR02829
   (9E)-octadecenoylcarnitine [cytosol] + L-carnitine [endoplasmic reticulum] → (9E)-octadecenoylcarnitine [endoplasmic reticulum] + L-carnitine [cytosol]
   Genes: SLC22A5

41. MAR02830, EC 2.3.1.7
   (9E)-octadecenoylcarnitine + CoA → (9E)-octadecenoyl-CoA + L-carnitine  (endoplasmic reticulum)
   Genes: CRAT

42. MAR02832, EC 2.3.1.7
   (7Z)-octadecenoyl-CoA + L-carnitine ⇌ CoA + octadecenoylcarnitine(11)  (endoplasmic reticulum)
   Genes: CRAT

43. MAR02833
   (6Z,9Z)-octadecadienoylcarnitine [cytosol] + L-carnitine [endoplasmic reticulum] → (6Z,9Z)-octadecadienoylcarnitine [endoplasmic reticulum] + L-carnitine [cytosol]
   Genes: SLC22A5

44. MAR02834, EC 2.3.1.7
   (6Z,9Z)-octadecadienoylcarnitine + CoA → (6Z,9Z)-octadecadienoyl-CoA + L-carnitine  (endoplasmic reticulum)
   Genes: CRAT

45. MAR02835
   L-carnitine [cytosol] + nonadecanoylcarnitine [endoplasmic reticulum] ⇌ L-carnitine [endoplasmic reticulum] + nonadecanoylcarnitine [cytosol]
   Genes: SLC22A5

46. MAR02836, EC 2.3.1.7
   CoA + nonadecanoylcarnitine ⇌ L-carnitine + nonadecanoyl-CoA  (endoplasmic reticulum)
   Genes: CRAT

47. MAR02837
   eicosanoylcarnitine [endoplasmic reticulum] + L-carnitine [cytosol] ⇌ eicosanoylcarnitine [cytosol] + L-carnitine [endoplasmic reticulum]
   Genes: SLC22A5

48. MAR02838, EC 2.3.1.7
   CoA + eicosanoylcarnitine ⇌ eicosanoyl-CoA + L-carnitine  (endoplasmic reticulum)
   Genes: CRAT

49. MAR02839
   eicosenoylcarnitine(9) [endoplasmic reticulum] + L-carnitine [cytosol] ⇌ eicosenoylcarnitine(9) [cytosol] + L-carnitine [endoplasmic reticulum]
   Genes: SLC22A5

50. MAR02840, EC 2.3.1.7
   (11Z)-eicosenoyl-CoA + L-carnitine ⇌ CoA + eicosenoylcarnitine(9)  (endoplasmic reticulum)
   Genes: CRAT

51. MAR02841
   eicosenoylcarnitine(11) [endoplasmic reticulum] + L-carnitine [cytosol] ⇌ eicosenoylcarnitine(11) [cytosol] + L-carnitine [endoplasmic reticulum]
   Genes: SLC22A5

52. MAR02842, EC 2.3.1.7
   9-eicosenoyl-CoA + L-carnitine ⇌ CoA + eicosenoylcarnitine(11)  (endoplasmic reticulum)
   Genes: CRAT

53. MAR02843
   eicosenoylcarnitine(7) [endoplasmic reticulum] + L-carnitine [cytosol] ⇌ eicosenoylcarnitine(7) [cytosol] + L-carnitine [endoplasmic reticulum]
   Genes: SLC22A5

54. MAR02844, EC 2.3.1.7
   (13Z)-eicosenoyl-CoA + L-carnitine ⇌ CoA + eicosenoylcarnitine(7)  (endoplasmic reticulum)
   Genes: CRAT

55. MAR02845
   (8Z,11Z)-eicosadienoylcarnitine [cytosol] + L-carnitine [endoplasmic reticulum] ⇌ (8Z,11Z)-eicosadienoylcarnitine [endoplasmic reticulum] + L-carnitine [cytosol]
   Genes: SLC22A5

56. MAR02846, EC 2.3.1.7
   (8Z,11Z)-eicosadienoyl-CoA + L-carnitine ⇌ (8Z,11Z)-eicosadienoylcarnitine + CoA  (endoplasmic reticulum)
   Genes: CRAT

57. MAR02847
   (5Z,8Z,11Z)-eicosatrienoylcarnitine [cytosol] + L-carnitine [endoplasmic reticulum] ⇌ (5Z,8Z,11Z)-eicosatrienoylcarnitine [endoplasmic reticulum] + L-carnitine [cytosol]
   Genes: SLC22A5

58. MAR02848, EC 2.3.1.7
   (5Z,8Z,11Z)-eicosatrienoyl-CoA + L-carnitine ⇌ (5Z,8Z,11Z)-eicosatrienoylcarnitine + CoA  (endoplasmic reticulum)
   Genes: CRAT

59. MAR02849
   heneicosanoylcarnitine [endoplasmic reticulum] + L-carnitine [cytosol] ⇌ heneicosanoylcarnitine [cytosol] + L-carnitine [endoplasmic reticulum]
   Genes: SLC22A5

60. MAR02850, EC 2.3.1.7
   CoA + heneicosanoylcarnitine ⇌ heneicosanoyl-CoA + L-carnitine  (endoplasmic reticulum)
   Genes: CRAT

61. MAR02851
   docosanoylcarnitine [endoplasmic reticulum] + L-carnitine [cytosol] ⇌ docosanoylcarnitine [cytosol] + L-carnitine [endoplasmic reticulum]
   Genes: SLC22A5

62. MAR02852, EC 2.3.1.7
   CoA + docosanoylcarnitine ⇌ docosanoyl-CoA + L-carnitine  (endoplasmic reticulum)
   Genes: CRAT

63. MAR02853
   docosenoylcarnitine [endoplasmic reticulum] + L-carnitine [cytosol] ⇌ docosenoylcarnitine [cytosol] + L-carnitine [endoplasmic reticulum]
   Genes: SLC22A5

64. MAR02854, EC 2.3.1.7
   (13Z)-docosenoyl-CoA + L-carnitine ⇌ CoA + docosenoylcarnitine  (endoplasmic reticulum)
   Genes: CRAT

65. MAR02855
   docosenoylcarnitine(11) [endoplasmic reticulum] + L-carnitine [cytosol] ⇌ docosenoylcarnitine(11) [cytosol] + L-carnitine [endoplasmic reticulum]
   Genes: SLC22A5

66. MAR02856, EC 2.3.1.7
   (11Z)-docosenoyl-CoA + L-carnitine ⇌ CoA + docosenoylcarnitine(11)  (endoplasmic reticulum)
   Genes: CRAT

67. MAR02857
   L-carnitine [cytosol] + octadecatrienoylcarnitine [endoplasmic reticulum] ⇌ L-carnitine [endoplasmic reticulum] + octadecatrienoylcarnitine [cytosol]
   Genes: SLC22A5

68. MAR02859, EC 2.3.1.7
   CoA + octadecatrienoylcarnitine ⇌ L-carnitine + linolenoyl-CoA  (endoplasmic reticulum)
   Genes: CRAT

69. MAR02861
   (6Z,9Z,12Z,15Z)-octadecatetraenoylcarnitine [cytosol] + L-carnitine [endoplasmic reticulum] ⇌ (6Z,9Z,12Z,15Z)-octadecatetraenoylcarnitine [endoplasmic reticulum] + L-carnitine [cytosol]
   Genes: SLC22A5

70. MAR02862, EC 2.3.1.7
   (6Z,9Z,12Z,15Z)-octadecatetraenoyl-CoA + L-carnitine ⇌ (6Z,9Z,12Z,15Z)-octadecatetraenoylcarnitine + CoA  (endoplasmic reticulum)
   Genes: CRAT

71. MAR02863
   (8Z,11Z,14Z,17Z)-eicosatetraenoylcarnitine [cytosol] + L-carnitine [endoplasmic reticulum] ⇌ (8Z,11Z,14Z,17Z)-eicosatetraenoylcarnitine [endoplasmic reticulum] + L-carnitine [cytosol]
   Genes: SLC22A5

72. MAR02864, EC 2.3.1.7
   (8Z,11Z,14Z,17Z)-eicosatetraenoyl-CoA + L-carnitine ⇌ (8Z,11Z,14Z,17Z)-eicosatetraenoylcarnitine + CoA  (endoplasmic reticulum)
   Genes: CRAT

73. MAR02865
   (5Z,8Z,11Z,14Z,17Z)-eicosapentaenoylcarnitine [cytosol] + L-carnitine [endoplasmic reticulum] ⇌ (5Z,8Z,11Z,14Z,17Z)-eicosapentaenoylcarnitine [endoplasmic reticulum] + L-carnitine [cytosol]
   Genes: SLC22A5

74. MAR02866, EC 2.3.1.7
   (5Z,8Z,11Z,14Z,17Z)-eicosapentaenoyl-CoA + L-carnitine ⇌ (5Z,8Z,11Z,14Z,17Z)-eicosapentaenoylcarnitine + CoA  (endoplasmic reticulum)
   Genes: CRAT

75. MAR02867
   (7Z,10Z,13Z,16Z,19Z)-docosapentaenoylcarnitine [cytosol] + L-carnitine [endoplasmic reticulum] ⇌ (7Z,10Z,13Z,16Z,19Z)-docosapentaenoylcarnitine [endoplasmic reticulum] + L-carnitine [cytosol]
   Genes: SLC22A5

76. MAR02868, EC 2.3.1.7
   (7Z,10Z,13Z,16Z,19Z)-docosapentaenoyl-CoA + L-carnitine ⇌ (7Z,10Z,13Z,16Z,19Z)-docosapentaenoylcarnitine + CoA  (endoplasmic reticulum)
   Genes: CRAT

77. MAR02869
   docosahexaenoylcarnitine [endoplasmic reticulum] + L-carnitine [cytosol] ⇌ docosahexaenoylcarnitine [cytosol] + L-carnitine [endoplasmic reticulum]
   Genes: SLC22A5

78. MAR02870, EC 2.3.1.7
   (4Z,7Z,10Z,13Z,16Z,19Z)-docosahexaenoyl-CoA + L-carnitine ⇌ CoA + docosahexaenoylcarnitine  (endoplasmic reticulum)
   Genes: CRAT

79. MAR02871
   (11Z,14Z,17Z)-eicosatrienoylcarnitine [cytosol] + L-carnitine [endoplasmic reticulum] ⇌ (11Z,14Z,17Z)-eicosatrienoylcarnitine [endoplasmic reticulum] + L-carnitine [cytosol]
   Genes: SLC22A5

80. MAR02872, EC 2.3.1.7
   (11Z,14Z,17Z)-eicosatrienoyl-CoA + L-carnitine ⇌ (11Z,14Z,17Z)-eicosatrienoylcarnitine + CoA  (endoplasmic reticulum)
   Genes: CRAT

81. MAR02873
   13,16,19-docosatrienoylcarnitine [cytosol] + L-carnitine [endoplasmic reticulum] ⇌ 13,16,19-docosatrienoylcarnitine [endoplasmic reticulum] + L-carnitine [cytosol]
   Genes: SLC22A5

82. MAR02874, EC 2.3.1.7
   13,16,19-docosatrienoyl-CoA + L-carnitine ⇌ 13,16,19-docosatrienoylcarnitine + CoA  (endoplasmic reticulum)
   Genes: CRAT

83. MAR02875
   10,13,16,19-docosatetraenoylcarnitine [cytosol] + L-carnitine [endoplasmic reticulum] ⇌ 10,13,16,19-docosatetraenoylcarnitine [endoplasmic reticulum] + L-carnitine [cytosol]
   Genes: SLC22A5

84. MAR02876, EC 2.3.1.7
   10,13,16,19-docosatetraenoyl-CoA + L-carnitine ⇌ 10,13,16,19-docosatetraenoylcarnitine + CoA  (endoplasmic reticulum)
   Genes: CRAT

85. MAR02878
   12,15,18,21-tetracosatetraenoylcarnitine [cytosol] + L-carnitine [endoplasmic reticulum] ⇌ 12,15,18,21-tetracosatetraenoylcarnitine [endoplasmic reticulum] + L-carnitine [cytosol]
   Genes: SLC22A5

86. MAR02879, EC 2.3.1.7
   12,15,18,21-tetracosatetraenoyl-CoA + L-carnitine ⇌ 12,15,18,21-tetracosatetraenoylcarnitine + CoA  (endoplasmic reticulum)
   Genes: CRAT

87. MAR02880
   L-carnitine [cytosol] + linoleic-carnitine [endoplasmic reticulum] ⇌ L-carnitine [endoplasmic reticulum] + linoleic-carnitine [cytosol]
   Genes: SLC22A5
   MetaNetX MNXR105419

88. MAR02882, EC 2.3.1.7
   CoA + linoleic-carnitine ⇌ L-carnitine + linoleoyl-CoA  (endoplasmic reticulum)
   Genes: CRAT
   KEGG R01923; MetaNetX MNXR101105, MNXR107232

89. MAR02884
   gamma-linolenoylcarnitine [endoplasmic reticulum] + L-carnitine [cytosol] ⇌ gamma-linolenoylcarnitine [cytosol] + L-carnitine [endoplasmic reticulum]
   Genes: SLC22A5

90. MAR02886, EC 2.3.1.7
   CoA + gamma-linolenoylcarnitine ⇌ gamma-linolenoyl-CoA + L-carnitine  (endoplasmic reticulum)
   Genes: CRAT

91. MAR02888
   eicosatrienoylcarnitine [endoplasmic reticulum] + L-carnitine [cytosol] ⇌ eicosatrienoylcarnitine [cytosol] + L-carnitine [endoplasmic reticulum]
   Genes: SLC22A5

92. MAR02890, EC 2.3.1.7
   CoA + eicosatrienoylcarnitine ⇌ dihomo-gamma-linolenoyl-CoA + L-carnitine  (endoplasmic reticulum)
   Genes: CRAT

93. MAR02892
   arachidonyl-carnitine [endoplasmic reticulum] + L-carnitine [cytosol] ⇌ arachidonyl-carnitine [cytosol] + L-carnitine [endoplasmic reticulum]
   Genes: SLC22A5
   MetaNetX MNXR105421

94. MAR02894, EC 2.3.1.7
   arachidonyl-carnitine + CoA ⇌ arachidonyl-CoA + L-carnitine  (endoplasmic reticulum)
   Genes: CRAT
   KEGG R01923; MetaNetX MNXR107232, MNXR96400

95. MAR02896
   L-carnitine [cytosol] + ocosatetraenoylcarnitine [endoplasmic reticulum] ⇌ L-carnitine [endoplasmic reticulum] + ocosatetraenoylcarnitine [cytosol]
   Genes: SLC22A5

96. MAR02897, EC 2.3.1.7
   (7Z,10Z,13Z,16Z)-docosatetraenoyl-CoA + L-carnitine ⇌ CoA + ocosatetraenoylcarnitine  (endoplasmic reticulum)
   Genes: CRAT

97. MAR02898
   (4Z,7Z,10Z,13Z,16Z)-docosapentaenoylcarnitine [cytosol] + L-carnitine [endoplasmic reticulum] ⇌ (4Z,7Z,10Z,13Z,16Z)-docosapentaenoylcarnitine [endoplasmic reticulum] + L-carnitine [cytosol]
   Genes: SLC22A5

98. MAR02899, EC 2.3.1.7
   (4Z,7Z,10Z,13Z,16Z)-docosapentaenoyl-CoA + L-carnitine ⇌ (4Z,7Z,10Z,13Z,16Z)-docosapentaenoylcarnitine + CoA  (endoplasmic reticulum)
   Genes: CRAT

99. MAR02900
   eicosadienoylcarnitine [endoplasmic reticulum] + L-carnitine [cytosol] ⇌ eicosadienoylcarnitine [cytosol] + L-carnitine [endoplasmic reticulum]
   Genes: SLC22A5

100. MAR02901, EC 2.3.1.7
   (11Z,14Z)-eicosadienoyl-CoA + L-carnitine ⇌ CoA + eicosadienoylcarnitine  (endoplasmic reticulum)
   Genes: CRAT

101. MAR02902
   (13Z,16Z)-docosadienoylcarnitine [cytosol] + L-carnitine [endoplasmic reticulum] ⇌ (13Z,16Z)-docosadienoylcarnitine [endoplasmic reticulum] + L-carnitine [cytosol]
   Genes: SLC22A5

102. MAR02903, EC 2.3.1.7
   (13Z,16Z)-docosadienoyl-CoA + L-carnitine ⇌ (13Z,16Z)-docosadienoylcarnitine + CoA + H+  (endoplasmic reticulum)
   Genes: CRAT

103. MAR02904
   10,13,16-docosatrienoylcarnitine [cytosol] + L-carnitine [endoplasmic reticulum] ⇌ 10,13,16-docosatrienoylcarnitine [endoplasmic reticulum] + L-carnitine [cytosol]
   Genes: SLC22A5

104. MAR02905, EC 2.3.1.7
   10,13,16-docosatrienoyl-CoA + L-carnitine ⇌ 10,13,16-docosatrienoylcarnitine + CoA  (endoplasmic reticulum)
   Genes: CRAT

105. MAR02906, EC 2.3.1.21
   CoA + tricosanoylcarnitine ⇌ L-carnitine + tricosanoyl-CoA  (cytosol)
   Genes: CPT1A or CPT1C or CPT1B

106. MAR02907
   L-carnitine [cytosol] + tricosanoylcarnitine [endoplasmic reticulum] ⇌ L-carnitine [endoplasmic reticulum] + tricosanoylcarnitine [cytosol]
   Genes: SLC22A5

107. MAR02908, EC 2.3.1.7
   CoA + tricosanoylcarnitine ⇌ L-carnitine + tricosanoyl-CoA  (endoplasmic reticulum)
   Genes: CRAT

108. MAR02910
   L-carnitine [cytosol] + tetracosanoylcarnitine [endoplasmic reticulum] ⇌ L-carnitine [endoplasmic reticulum] + tetracosanoylcarnitine [cytosol]
   Genes: SLC22A5

109. MAR02911, EC 2.3.1.7
   CoA + tetracosanoylcarnitine ⇌ L-carnitine + tetracosanoyl-CoA  (endoplasmic reticulum)
   Genes: CRAT

110. MAR02913
   (15Z)-tetracosenoylcarnitine [cytosol] + L-carnitine [endoplasmic reticulum] ⇌ (15Z)-tetracosenoylcarnitine [endoplasmic reticulum] + L-carnitine [cytosol]
   Genes: SLC22A5

111. MAR02914, EC 2.3.1.7
   (15Z)-tetracosenoyl-CoA + L-carnitine ⇌ (15Z)-tetracosenoylcarnitine + CoA  (endoplasmic reticulum)
   Genes: CRAT

112. MAR02909, EC 2.3.1.21
   CoA + tetracosanoylcarnitine ⇌ L-carnitine + tetracosanoyl-CoA  (cytosol)
   Genes: CPT1A or CPT1C or CPT1B

113. MAR02912, EC 2.3.1.21
   (15Z)-tetracosenoyl-CoA + L-carnitine ⇌ (15Z)-tetracosenoylcarnitine + CoA  (cytosol)
   Genes: CPT1A or CPT1C or CPT1B

114. MAR02915, EC 2.3.1.21
   CoA + hexacosanoylcarnitine ⇌ hexacosanoyl-CoA + L-carnitine  (cytosol)
   Genes: CPT1A or CPT1C or CPT1B

115. MAR02916
   hexacosanoylcarnitine [endoplasmic reticulum] + L-carnitine [cytosol] ⇌ hexacosanoylcarnitine [cytosol] + L-carnitine [endoplasmic reticulum]
   Genes: SLC22A5

116. MAR02917, EC 2.3.1.7
   CoA + hexacosanoylcarnitine ⇌ hexacosanoyl-CoA + L-carnitine  (endoplasmic reticulum)
   Genes: CRAT

117. MAR02919
   hexacosenoylcarnitine [endoplasmic reticulum] + L-carnitine [cytosol] ⇌ hexacosenoylcarnitine [cytosol] + L-carnitine [endoplasmic reticulum]
   Genes: SLC22A5

118. MAR02918, EC 2.3.1.21
   CoA + hexacosenoylcarnitine ⇌ hexacosenoyl-CoA + L-carnitine  (cytosol)
   Genes: CPT1A or CPT1C or CPT1B

119. MAR02921, EC 2.3.1.21
   (9Z,12Z,15Z,18Z,21Z)-tetracosapentaenoyl-CoA + L-carnitine ⇌ (9Z,12Z,15Z,18Z,21Z)-tetracosapentaenoylcarnitine + CoA  (cytosol)
   Genes: CPT1A or CPT1C or CPT1B

120. MAR02922
   (9Z,12Z,15Z,18Z,21Z)-tetracosapentaenoylcarnitine [cytosol] + L-carnitine [endoplasmic reticulum] ⇌ (9Z,12Z,15Z,18Z,21Z)-tetracosapentaenoylcarnitine [endoplasmic reticulum] + L-carnitine [cytosol]
   Genes: SLC22A5

121. MAR02923, EC 2.3.1.7
   (9Z,12Z,15Z,18Z,21Z)-tetracosapentaenoyl-CoA + L-carnitine ⇌ (9Z,12Z,15Z,18Z,21Z)-tetracosapentaenoylcarnitine + CoA  (endoplasmic reticulum)
   Genes: CRAT

122. MAR02924, EC 2.3.1.21
   (9Z,12Z,15Z,18Z)-tetracosatetraenoyl-CoA + L-carnitine ⇌ (9Z,12Z,15Z,18Z)-tetracosatetraenoylcarnitine + CoA  (cytosol)
   Genes: CPT1A or CPT1C or CPT1B

123. MAR02925
   (9Z,12Z,15Z,18Z)-tetracosatetraenoylcarnitine [cytosol] + L-carnitine [endoplasmic reticulum] ⇌ (9Z,12Z,15Z,18Z)-tetracosatetraenoylcarnitine [endoplasmic reticulum] + L-carnitine [cytosol]
   Genes: SLC22A5

124. MAR02926, EC 2.3.1.7
   (9Z,12Z,15Z,18Z)-tetracosatetraenoyl-CoA + L-carnitine ⇌ (9Z,12Z,15Z,18Z)-tetracosatetraenoylcarnitine + CoA  (endoplasmic reticulum)
   Genes: CRAT

125. MAR02927, EC 2.3.1.21
   (6Z,9Z,12Z,15Z,18Z)-tetracosapentaenoyl-CoA + L-carnitine ⇌ (6Z,9Z,12Z,15Z,18Z)-tetracosapentaenoylcarnitine + CoA  (cytosol)
   Genes: CPT1A or CPT1C or CPT1B

126. MAR02928
   (6Z,9Z,12Z,15Z,18Z)-tetracosapentaenoylcarnitine [cytosol] + L-carnitine [endoplasmic reticulum] ⇌ (6Z,9Z,12Z,15Z,18Z)-tetracosapentaenoylcarnitine [endoplasmic reticulum] + L-carnitine [cytosol]
   Genes: SLC22A5

127. MAR02929, EC 2.3.1.7
   (6Z,9Z,12Z,15Z,18Z)-tetracosapentaenoyl-CoA + L-carnitine ⇌ (6Z,9Z,12Z,15Z,18Z)-tetracosapentaenoylcarnitine + CoA  (endoplasmic reticulum)
   Genes: CRAT

128. MAR02930, EC 2.3.1.21
   (6Z,9Z,12Z,15Z,18Z,21Z)-tetracosahexaenoyl-CoA + L-carnitine ⇌ (6Z,9Z,12Z,15Z,18Z,21Z)-tetracosahexaenoylcarnitine + CoA  (cytosol)
   Genes: CPT1A or CPT1C or CPT1B

129. MAR02931
   (6Z,9Z,12Z,15Z,18Z,21Z)-tetracosahexaenoylcarnitine [cytosol] + L-carnitine [endoplasmic reticulum] ⇌ (6Z,9Z,12Z,15Z,18Z,21Z)-tetracosahexaenoylcarnitine [endoplasmic reticulum] + L-carnitine [cytosol]
   Genes: SLC22A5

130. MAR02932, EC 2.3.1.7
   (6Z,9Z,12Z,15Z,18Z,21Z)-tetracosahexaenoyl-CoA + L-carnitine ⇌ (6Z,9Z,12Z,15Z,18Z,21Z)-tetracosahexaenoylcarnitine + CoA  (endoplasmic reticulum)
   Genes: CRAT

131. MAR02920, EC 2.3.1.7
   CoA + hexacosenoylcarnitine ⇌ hexacosenoyl-CoA + L-carnitine  (endoplasmic reticulum)
   Genes: CRAT